Clostridium_sp_M62 (aitorres2/Analysis-of-Metabolic-Interactions-in-a-Synthetic-Consortium-Including-Butyrogenic-Gut-Microbes): inosine 5'-phosphate degradation
Organism: an organism or community that the file does not name
15 reactions and 3 genes.

1. IMP:NAD+ oxidoreductase (rxn00834_c0), EC 1.1.1.205, 1.2.1.14
   H2O + NAD + IMP <-> H+ + NADH + XMP  (cytosol)
   Genes: contig_12_154879_153452
   KEGG R01130; MetaNetX MNXR100830

2. Adenosine:phosphate alpha-D-ribosyltransferase (rxn01138_c0), EC 2.4.2.1
   Phosphate + Adenosine <-> Adenine + Ribose 1-phosphate  (cytosol)
   Genes: contig_4_197010_196321
   KEGG R01561; MetaNetX MNXR103343

3. Deoxyadenosine:orthophosphate ribosyltransferase (rxn01859_c0), EC 2.4.2.1
   Phosphate + Deoxyadenosine <-> Adenine + deoxyribose-1-phosphate  (cytosol)
   Genes: contig_4_197010_196321
   KEGG R02557; MetaNetX MNXR103344

4. Deoxyguanosine:orthophosphate ribosyltransferase (rxn01446_c0), EC 2.4.2.1
   Phosphate + Deoxyguanosine <-> Guanine + deoxyribose-1-phosphate  (cytosol)
   Genes: contig_4_197010_196321
   KEGG R01969; MetaNetX MNXR103346

5. guanosine:phosphate alpha-D-ribosyltransferase (rxn01548_c0), EC 2.4.2.1
   Phosphate + Guanosine <-> Ribose 1-phosphate + Guanine  (cytosol)
   Genes: contig_4_197010_196321
   KEGG R02147; MetaNetX MNXR103345

6. inosine:phosphate alpha-D-ribosyltransferase (rxn01358_c0), EC 2.4.2.1
   Phosphate + Inosine <-> Ribose 1-phosphate + HYXN  (cytosol)
   Genes: contig_4_197010_196321
   KEGG R01863; MetaNetX MNXR103347

7. hypoxanthine:NAD+ oxidoreductase (rxn01297_c0), EC 1.17.1.4, 1.1.1.204
   H2O + NAD + HYXN <-> H+ + NADH + XAN  (cytosol)
   Genes: contig_37_4986_2758
   KEGG R01768; MetaNetX MNXR100747

8. xanthine:NAD+ oxidoreductase (rxn01522_c0), EC 1.17.1.4, 1.1.1.204
   H2O + NAD + XAN <-> H+ + NADH + Urate  (cytosol)
   Genes: contig_37_4986_2758
   KEGG R02103; MetaNetX MNXR105225

9. Deoxyinosine:orthophosphate ribosyltransferase (rxn01985_c0), EC 2.4.2.1
   Phosphate + Deoxyinosine <-> HYXN + deoxyribose-1-phosphate  (cytosol)
   Genes: contig_4_197010_196321
   KEGG R02748; MetaNetX MNXR103348

10. deoxyuridine:orthophosphate 2-deoxy-D-ribosyltransferase (rxn01799_c0), EC 2.4.2.1
   Phosphate + Deoxyuridine <-> Uracil + deoxyribose-1-phosphate  (cytosol)
   Genes: contig_4_197010_196321
   KEGG R02484; MetaNetX MNXR97818

11. purine-nucleoside:phosphate ribosyltransferase (rxn01684_c0), EC 2.4.2.1
   Phosphate + Nebularine <-> Ribose 1-phosphate + Purine  (cytosol)
   Genes: contig_4_197010_196321
   KEGG R08368; MetaNetX MNXR103350

12. N-Ribosylnicotinamide:orthophosphate ribosyltransferase (rxn01646_c0), EC 2.4.2.1
   Phosphate + N-Ribosylnicotinamide -> H+ + Ribose 1-phosphate + Nicotinamide  (cytosol)
   Genes: contig_4_197010_196321
   KEGG R02294; MetaNetX MNXR103048

13. Nicotinate D-ribonucleoside:orthophosphate ribosyltransferase (rxn01647_c0), EC 2.4.2.1
   Phosphate + Nicotinate D-ribonucleoside -> H+ + Ribose 1-phosphate + Niacin  (cytosol)
   Genes: contig_4_197010_196321
   KEGG R02295; MetaNetX MNXR102011

14. Xanthosine:orthophosphate ribosyltransferase (rxn01649_c0), EC 2.4.2.1
   Phosphate + Xanthosine -> Ribose 1-phosphate + XAN  (cytosol)
   Genes: contig_4_197010_196321
   KEGG R02297; MetaNetX MNXR103349

15. 6-thioinosine 5'-monophosphate:NAD+ oxidoreductase (rxn11768_c0), EC 1.1.1.205, 1.2.1.14
   H2O + NAD + 6-Thioinosine 5'-monophosphate <-> H+ + NADH + 6-Thioxanthine 5'-monophosphate  (cytosol)
   Genes: contig_12_154879_153452
   KEGG R08240; MetaNetX MNXR95106

Genes: contig_12_154879_153452, contig_4_197010_196321, contig_37_4986_2758